EMBL GEMs Sediminibacterium salmoneum NBRC 103935: Glycine, serine, alanine, and threonine metabolism
Organism: Sediminibacterium salmoneum NBRC 103935
3 reactions and 2 genes.
The model file names no subsystems; reactions are grouped by the subsystem or pathway that their identifiers have in BiGG, VMH, KEGG or MetaCyc, so a group may be only a fragment of its pathway.

1. Glycine C acetyltransferase  irreversible (GLYATi), EC 2.3.1.37
   L-2-Amino-3-oxobutanoate + CoA → Acetyl-CoA + Glycine  (cytosol)
   Genes: WP_026764888.1

2. L-allo-Threonine Aldolase (THRA2i), EC 4.1.2.5
   L-Allo-threonine → Acetaldehyde + Glycine  (cytosol)
   Genes: WP_026765094.1

3. Threonine aldolase (THRAi), EC 4.1.2.5
   L-Threonine → Acetaldehyde + Glycine  (cytosol)
   Genes: WP_026765094.1